"'Nostoc azollae' 0708" (bernardnguyen/RetSynth): Amino sugar and nucleotide sugar metabolism
Organism: 'Nostoc azollae' 0708
14 reactions and 13 genes.
The model file names no subsystems; reactions are grouped by the subsystem or pathway that their identifiers have in BiGG, VMH, KEGG or MetaCyc, so a group may be only a fragment of its pathway.

- CDPparatose <-> CDPtyvelose in the cytosol. CDP-3,6-dideoxy-D-glucose 2-epimerase (EC 5.1.3.10), encoded by 551115_._6_._peg_._6773.
- H2O + N-Acetyl-D-glucosamine 6-phosphate <-> Acetate + D-Glucosamine phosphate in the cytosol. N-Acetyl-D-glucosamine-6-phosphate amidohydrolase (EC 3.5.1.25), encoded by 551115_._6_._peg_._4743.
- H2O + D-Glucosamine phosphate -> NH3 + D-fructose-6-phosphate in the cytosol. D-glucosamine-6-phosphate aminohydrolase (ketol isomerizing) (EC 3.5.99.6), encoded by 551115_._6_._peg_._5800.
- D-Glucosamine1-phosphate <-> D-Glucosamine phosphate in the cytosol. D-Glucosamine 1-phosphate 1,6-phosphomutase (EC 5.4.2.10), encoded by 551115_._6_._peg_._3760 or 551115_._6_._peg_._54.
- N-Acetyl-D-glucosamine 6-phosphate <-> N-Acetylmannosamine 6-phosphate in the cytosol. N-Acetyl-D-glucosamine 6-phosphate 2-epimerase (EC 5.1.3.9), encoded by 551115_._6_._peg_._766.
- UDP-glucose + Sulfite <-> H2O + UDP-6-sulfoquinovose in the cytosol. UDP-6-sulfo-6-deoxyglucose sulfohydrolase (EC 3.13.1.1), encoded by 551115_._6_._peg_._4899.
- NADP + UDP-MurNAc <-> NADPH + H+ + UDP-N-acetylglucosamine enolpyruvate in the cytosol. UDP-N-acetylmuramate:NADP+ oxidoreductase (EC 1.1.1.158, 1.3.1.98), encoded by 551115_._6_._peg_._1102.
- UDP-N-acetylglucosamine + Phosphoenolpyruvate <-> Phosphate + UDP-N-acetylglucosamine enolpyruvate in the cytosol. Phosphoenolpyruvate:UDP-N-acetyl-D-glucosamine 1-carboxyvinyl-transferase (EC 2.5.1.7), encoded by 551115_._6_._peg_._5885.
- Acetyl-CoA + D-Glucosamine1-phosphate -> CoA + H+ + N-Acetyl-D-glucosamine1-phosphate in the cytosol. Acetyl-CoA:D-glucosamine-1-phosphate N-acetyltransferase (EC 2.3.1.157), encoded by 551115_._6_._peg_._3117 and 551115_._6_._peg_._3117.
- UTP + N-Acetyl-D-glucosamine1-phosphate <-> PPi + UDP-N-acetylglucosamine in the cytosol. UTP:N-acetyl-alpha-D-glucosamine-1-phosphate uridylyltransferase (EC 2.7.7.23), encoded by (551115_._6_._peg_._3117 and 551115_._6_._peg_._3117) or 551115_._6_._peg_._6047.
- H2O + UDP-N-acetylglucosamine -> UDP + N-Acetyl-D-mannosamine in the cytosol. UDP-N-acetyl-D-glucosamine 2-epimerase (EC 3.2.1.183, 5.1.3.14), encoded by 551115_._6_._peg_._6773.
- UDP-N-acetylglucosamine <-> UDP-N-acetyl-D-galactosamine in the cytosol. UDP-N-acetyl-D-glucosamine 4-epimerase (EC 5.1.3.2, 5.1.3.7), encoded by 551115_._6_._peg_._3057 or 551115_._6_._peg_._4112.
- UDP-N-acetylglucosamine <-> UDP-N-acetyl-D-mannosamine in the cytosol. UDP-N-acetyl-D-glucosamine 2-epimerase (EC 5.1.3.14), encoded by 551115_._6_._peg_._6773.
- N-Acetyl-D-glucosamine 6-phosphate -> N-Acetyl-D-glucosamine1-phosphate in the cytosol. N-Acetyl-D-glucosamine 1-phosphate 1,6-phosphomutase (EC 5.4.2.3), no gene assigned.

Genes: 551115_._6_._peg_._6773, 551115_._6_._peg_._3057, 551115_._6_._peg_._4112, 551115_._6_._peg_._4743, 551115_._6_._peg_._5800, 551115_._6_._peg_._766, 551115_._6_._peg_._4899, 551115_._6_._peg_._1102, 551115_._6_._peg_._5885, 551115_._6_._peg_._3117, 551115_._6_._peg_._3760, 551115_._6_._peg_._54, 551115_._6_._peg_._6047